One subsystem of 1263071.0 (lanl/friendlyNets), a genome-scale metabolic model of Coprococcus eutactus CAG:665: 10 reactions and 10 genes.
The model file names no subsystems; reactions are grouped by the subsystem or pathway that their identifiers have in BiGG, VMH, KEGG or MetaCyc, so a group may be only a fragment of its pathway.

reaction | equation | compartment | EC | gene rule | PMID
acetyl-CoA:3-methyl-2-oxobutanoate C-acetyltransferase (thioester-hydrolysing, carboxymethyl-forming) | H2O + Acetyl-CoA + 3-Methyl-2-oxobutanoate => 2-Isopropylmalate + CoA + H+ | cytosol | 2.3.3.13, 4.1.3.12 | CCZ93518.1 | -
2-Isopropylmalate hydro-lyase | 2-Isopropylmalate <=> H2O + 2-Isopropylmaleate | cytosol | 4.2.1.33 | CCZ93847.1 or (CCZ93847.1 and CCZ93848.1) or CCZ93848.1 | -
3-Isopropylmalate hydro-lyase | 3-Isopropylmalate <=> 2-Isopropylmaleate + H2O | cytosol | 4.2.1.33 | CCZ93847.1 or (CCZ93847.1 and CCZ93848.1) or CCZ93848.1 | -
(R)-2,3-Dihydroxy-3-methylpentanoate:NADP+ oxidoreductase (isomerizing) | 2,3-Dihydroxy-3-methylvalerate + NADP <=> (R)-3-Hydroxy-3-methyl-2-oxopentanoate + NADPH + H+ | cytosol | 1.1.1.86 | CCZ92238.1 | -
3-Isopropylmalate:NAD+ oxidoreductase | NAD + 3-Isopropylmalate <=> 2-isopropyl-3-oxosuccinate + NADH + H+ | cytosol | 1.1.1.85 | CCZ93846.1 | -
2-Oxo-4-methyl-3-carboxypentanoate decarboxylation | H+ + 2-isopropyl-3-oxosuccinate => CO2 + 4MOP | cytosol | - | - | -
(R)-2,3-Dihydroxy-3-methylpentanoate hydro-lyase | 2,3-Dihydroxy-3-methylvalerate => H2O + 3MOP | cytosol | 4.2.1.9 | CCZ93845.1 | -
(2R,3S)-3-methylmalate:NAD+ oxidoreductase | NADH + CO2 + 2-Oxobutyrate <=> D-erythro-3-Methylmalate + NAD | cytosol | 1.1.1.85 | CCZ93846.1 | -
(R)-2,3-Dihydroxy-3-methylbutanoate:NADP+ oxidoreductase (isomerizing) | NADP + 2,3-Dihydroxy-isovalerate <=> 2-Oxo-3-hydroxyisovalerate + NADPH + H+ | cytosol | 1.1.1.86 | CCZ92238.1 | -
pyruvate:2-oxobutanoate acetaldehydetransferase (decarboxylating) | Pyruvate + H+ + 2-Oxobutyrate => 2-Aceto-2-hydroxybutanoate + CO2 | cytosol | 2.2.1.6 | CCZ92226.1 or CCZ92237.1 or CCZ93844.1 or CCZ92225.1 | -

Subsystem: Valine, leucine and isoleucine biosynthesis